miBC2022_Adlercreutzia_agrestimuris_DSM109821-draft (thh32/MiMiC2): inosine-5'-phosphate biosynthesis III
Organism: an organism or community that the file does not name
4 reactions and 3 genes.

1. N6-(1,2-dicarboxyethyl)AMP AMP-lyase (fumarate-forming) (rxn00800_c0), EC 4.3.2.2
   Adenylosuccinate ⇌ AMP + Fumarate  (cytosol)
   Genes: NODE_1_length_816679_cov_539.332728_207554_206232

2. 1-(5'-Phosphoribosyl)-5-amino-4-(N-succinocarboxamide)-imidazole AMP-lyase (rxn03136_c0), EC 4.3.2.2
   SAICAR ⇌ H+ + Fumarate + AICAR  (cytosol)
   Genes: NODE_1_length_816679_cov_539.332728_207554_206232

3. NCAIR synthetase and NCAIR mutase (rxn05229_c0)
   ATP + H2CO3 + AIR → H+ + ADP + Phosphate + 5'-Phosphoribosyl-4-carboxy-5-aminoimidazole  (cytosol)
   Genes: NODE_2_length_567955_cov_523.335866_471563_472267

4. 1-(5-Phosphoribosyl)-5-amino-4-carboxyimidazole:L-aspartate ligase (ADP-forming) (rxn03147_c0), EC 6.3.2.6
   ATP + L-Aspartate + 5'-Phosphoribosyl-4-carboxy-5-aminoimidazole → H+ + ADP + Phosphate + SAICAR  (cytosol)
   Genes: NODE_1_length_816679_cov_539.332728_202238_201399

Genes: NODE_1_length_816679_cov_539.332728_207554_206232, NODE_1_length_816679_cov_539.332728_202238_201399, NODE_2_length_567955_cov_523.335866_471563_472267